De Novo Triacylglycerol Biosynthesis TG(16:0/16:0/18:2(9Z,12Z)) (SMP0065127, PW066137)

Organism: Mus musculus
Category: Metabolic

Description:
A triglyceride (TG, triacylglycerol, TAG, or triacylglyceride) is an ester derived from glycerol and three fatty acids. Triglycerides are the main constituents of body fat in humans and other animals, as well as vegetable fat. They are also present in the blood to enable the bidirectional transference of adipose fat and blood glucose from the liver, and are a major component of human skin oils (Wikipedia). De novo biosynthesis of triglycerides is also known as the phosphatidic acid pathway, and it is mainly associated with the liver and adipose tissue. All membrane-localized enzymes are coloured dark green in the image. First, dihydroxyacetone phosphate (or glycerone phosphate) from glycolysis is used by the cytosolic enzyme glycerol-3-phosphate dehydrogenase [NAD(+)] to synthesize sn-glycerol 3-phosphate. Second, the mitochondrial outer membrane enzyme glycerol-3-phosphate acyltransferase esterifies an acyl-group to the sn-1 position of sn-glycerol 3-phosphate to form 1-acyl-sn-glycerol 3-phosphate (lysophosphatidic acid or LPA). The next three steps are localized to the endoplasmic reticulum membrane. The enzyme 1-acyl-sn-glycerol-3-phosphate acyltransferase converts LPA into phosphatidic acid (1,2-diacyl-sn-glycerol 3-phosphate) by esterifying an acyl-group to the sn-2 position of the glycerol backbone. Next, magnesium-dependent phosphatidate phosphatase catalyzes the conversion of phosphatidic acid into diacylglycerol. Last, the enzyme diacylglycerol O-acyltransferase synthesizes triacylglycerol from diacylglycerol and a fatty acyl-CoA.

Steps:
1. NADH + Dihydroxyacetone phosphate + Hydrogen Ion => NAD + Glycerol 3-phosphate; enzyme: Glycerol-3-phosphate dehydrogenase [NAD(+)], cytoplasmic (Gpd1)
2. Palmityl-CoA + Glycerol 3-phosphate => Coenzyme A + LPA(16:0/0:0); enzyme: Glycerol-3-phosphate acyltransferase 1, mitochondrial (Gpam)
3. Transport: LPA(16:0/0:0) [Mitochondrial Outer Membrane] => LPA(16:0/0:0) [Endoplasmic Reticulum Membrane]
4. Palmityl-CoA + LPA(16:0/0:0) => Coenzyme A + PA(16:0/16:0); enzyme: 1-acyl-sn-glycerol-3-phosphate acyltransferase beta (Agpat2)
5. Water + PA(16:0/16:0) => DG(16:0/16:0/0:0) + Phosphate; enzyme: Phosphatidate phosphatase LPIN1 (Lpin1)
6. Linoleoyl-CoA + DG(16:0/16:0/0:0) => Coenzyme A + TG(16:0/16:0/18:2(9Z,12Z))[iso3]; enzyme: Diacylglycerol O-acyltransferase 1 (Dgat1)

Linked pathways:
Glycolysis via Dihydroxyacetone phosphate

Proteins:
Diacylglycerol O-acyltransferase 1 (Dgat1, Q9Z2A7); Glycerol-3-phosphate acyltransferase 1, mitochondrial (Gpam, Q61586); Phosphatidate phosphatase LPIN1 (Lpin1, Q91ZP3); 1-acyl-sn-glycerol-3-phosphate acyltransferase beta (Agpat2, Q8K3K7); Glycerol-3-phosphate dehydrogenase [NAD(+)], cytoplasmic (Gpd1, P13707)

Metabolites:
Coenzyme A; DG(16:0/16:0/0:0); Dihydroxyacetone phosphate; Glycerol 3-phosphate; Hydrogen Ion; LPA(16:0/0:0); Linoleoyl-CoA; NAD; NADH; PA(16:0/16:0); Palmityl-CoA; Phosphate; TG(16:0/16:0/18:2(9Z,12Z))[iso3]; Water